A KEGG organism pathway
Organism: Shewanella sp. MR-4 (Prokaryotes > Bacteria > other Gammaproteobacteria > Shewanella)
The steps and any description are KEGG's general ones. This genome's genes are matched to them by orthology.

Genes:
* Shewmr4_2865: NUDIX hydrolase [K08311; EC 3.6.1.-]
* Shewmr4_2405: RNAse E [K08300; EC 3.1.26.12]
* Shewmr4_0411: DEAD/DEAH box helicase domain protein [K03732; EC 5.6.2.7]
* Shewmr4_1115: enolase [K01689; EC 4.2.1.11]
* Shewmr4_1031: Polyribonucleotide nucleotidyltransferase [K00962; EC 2.7.7.8]
* Shewmr4_3129: DEAD/DEAH box helicase domain protein [K11927; EC 5.6.2.7]
* Shewmr4_1161: DEAD/DEAH box helicase domain protein [K11927; EC 5.6.2.7]
* Shewmr4_0960: DEAD/DEAH box helicase domain protein [K11927; EC 5.6.2.7]
* Shewmr4_1369: DEAD/DEAH box helicase domain protein [K11927; EC 5.6.2.7]
* Shewmr4_2168: DEAD/DEAH box helicase domain protein [K11927; EC 5.6.2.7]
* Shewmr4_2752: DEAD/DEAH box helicase domain protein [K11927; EC 5.6.2.7]
* Shewmr4_2809: DEAD/DEAH box helicase domain protein [K11927; EC 5.6.2.7]
* Shewmr4_3264: RNAse R [K12573; EC 3.1.13.1]
* Shewmr4_3424: DEAD/DEAH box helicase domain protein [K05592; EC 5.6.2.7]
* Shewmr4_3590: ATP-dependent DNA helicase RecQ [K03654; EC 5.6.2.4]
* Shewmr4_1946: ATP-dependent DNA helicase, RecQ family [K03654; EC 5.6.2.4]
* Shewmr4_0409: transcription termination factor Rho [K03628]
* Shewmr4_0957: chaperone protein DnaK [K04043]
* Shewmr4_3397: chaperonin GroEL [K04077; EC 5.6.1.7]
* Shewmr4_0598: RNA-binding protein Hfq [K03666]
* Shewmr4_2207: Polyphosphate kinase [K00937; EC 2.7.4.1]
* Shewmr4_0728: poly(A) polymerase [K00970; EC 2.7.7.19]

Name of this pathway: RNA degradation - Shewanella sp. MR-4
KEGG pathway she03018
Class: Genetic Information Processing > Folding, sorting and degradation

The correct processing, quality control and turnover of cellular RNA molecules are critical to many aspects in the expression of genetic information. In eukaryotes, two major pathways of mRNA decay exist and both pathways are initiated by poly(A) shortening of the mRNA. In the 5' to 3' pathway, this is followed by decapping which then permits the 5' to 3' exonucleolytic degradation of transcripts. In the 3' to 5' pathway, the exosome, a large multisubunit complex, plays a key role. The exosome exists in archaeal cells, too. In bacteria, endoribonuclease E, a key enzyme involved in RNA decay and processing, organizes a protein complex called degradosome. RNase E or R interacts with the phosphate-dependent exoribonuclease polynucleotide phosphorylase, DEAD-box helicases, and additional factors in the RNA-degrading complex.
